Cardiolipin Biosynthesis CL(16:0/18:1(9Z)/16:1(9Z)/18:1(11Z)) (SMP0068662, PW069675)

Organism: Mus musculus
Category: Metabolic

Reactions and transport
1. NADH + Dihydroxyacetone phosphate + Hydrogen Ion => NAD + Glycerol 3-phosphate; catalyst: Glycerol-3-phosphate dehydrogenase [NAD(+)], cytoplasmic (Gpd1)
2. Palmityl-CoA + Glycerol 3-phosphate => Coenzyme A + LPA(16:0/0:0); catalyst: Glycerol-3-phosphate acyltransferase 1, mitochondrial (Gpam)
3. Oleoyl-CoA + LPA(16:0/0:0) => Coenzyme A + PA(16:0/18:1(9Z)); catalyst: 1-acyl-sn-glycerol-3-phosphate acyltransferase epsilon (Agpat5)
4. Transport: PA(16:0/18:1(9Z)) [Mitochondrial Outer Membrane] => PA(16:0/18:1(9Z)) [Mitochondrial Inner Membrane]
5. PA(16:0/18:1(9Z)) + Cytidine triphosphate => CDP-DG(16:0/18:1(9Z)) + Pyrophosphate; catalyst: Phosphatidate cytidylyltransferase 2 (Cds2); EC 2.7.7.41
6. CDP-DG(16:0/18:1(9Z)) + Glycerol 3-phosphate => Cytidine monophosphate + PGP(16:0/18:1(9Z)); catalyst: CDP-diacylglycerol--glycerol-3-phosphate 3-phosphatidyltransferase, mitochondrial (Pgs1); EC 2.7.8.5
7. Water + PGP(16:0/18:1(9Z)) => PG(16:0/18:1(9Z)) + Phosphate; catalyst: Phosphatidylglycerophosphatase and protein-tyrosine phosphatase 1 (Ptpmt1)
8. CDP-DG(16:1(9Z)/18:1(11Z)) + PG(16:0/18:1(9Z)) => Cytidine monophosphate + CL(16:0/18:1(9Z)/16:1(9Z)/18:1(11Z)); catalyst: Cardiolipin synthase (CMP-forming) (Crls1)

Linked pathways
Glycolysis via Dihydroxyacetone phosphate

Proteins
Glycerol-3-phosphate acyltransferase 1, mitochondrial (Gpam, Q61586); Phosphatidylglycerophosphatase and protein-tyrosine phosphatase 1 (Ptpmt1, Q66GT5); CDP-diacylglycerol--glycerol-3-phosphate 3-phosphatidyltransferase, mitochondrial (Pgs1, Q8BHF7); Phosphatidate cytidylyltransferase 2 (Cds2, Q99L43); 1-acyl-sn-glycerol-3-phosphate acyltransferase epsilon (Agpat5, Q9D1E8); Cardiolipin synthase (CMP-forming) (Crls1, Q80ZM8); Glycerol-3-phosphate dehydrogenase [NAD(+)], cytoplasmic (Gpd1, P13707)

Metabolites
CDP-DG(16:0/18:1(9Z)); CDP-DG(16:1(9Z)/18:1(11Z)); CL(16:0/18:1(9Z)/16:1(9Z)/18:1(11Z)); Coenzyme A; Cytidine monophosphate; Cytidine triphosphate; Dihydroxyacetone phosphate; Glycerol 3-phosphate; Hydrogen Ion; LPA(16:0/0:0); NAD; NADH; Oleoyl-CoA; PA(16:0/18:1(9Z)); PG(16:0/18:1(9Z)); PGP(16:0/18:1(9Z)); Palmityl-CoA; Phosphate; Pyrophosphate; Water

Summary
Cardiolipin (CL) is an important component of the inner mitochondrial membrane where it constitutes about 20% of the total lipid composition. It is essential for the optimal function of numerous enzymes that are involved in mitochondrial energy metabolism (Wikipedia). Cardiolipin biosynthesis occurs mainly in the mitochondria, but there also exists an alternative synthesis route for CDP-diacylglycerol that takes place in the endoplasmic reticulum. This second route may supplement this pathway. All membrane-localized enzymes are coloured dark green in the image. First, dihydroxyacetone phosphate (or glycerone phosphate) from glycolysis is used by the cytosolic enzyme glycerol-3-phosphate dehydrogenase [NAD(+)] to synthesize sn-glycerol 3-phosphate. Second, the mitochondrial outer membrane enzyme glycerol-3-phosphate acyltransferase esterifies an acyl-group to the sn-1 position of sn-glycerol 3-phosphate to form 1-acyl-sn-glycerol 3-phosphate (lysophosphatidic acid or LPA). Third, the enzyme 1-acyl-sn-glycerol-3-phosphate acyltransferase converts LPA into phosphatidic acid (PA or 1,2-diacyl-sn-glycerol 3-phosphate) by esterifying an acyl-group to the sn-2 position of the glycerol backbone. PA is then transferred to the inner mitochondrial membrane to continue cardiolipin synthesis. Fourth, magnesium-dependent phosphatidate cytidylyltransferase catalyzes the conversion of PA into CDP-diacylglycerol. Fifth, CDP-diacylglycerol--glycerol-3-phosphate 3-phosphatidyltransferase synthesizes phosphatidylglycerophosphate (PGP). Sixth, phosphatidylglycerophosphatase and protein-tyrosine phosphatase dephosphorylates PGP to form phosphatidylglycerol (PG). Last, cardiolipin synthase catalyzes the synthesis of cardiolipin by transferring a phosphatidyl group from a second CDP-diacylglycerol to PG. It requires a divalent metal cation cofactor.